2026097.4 (emmamglass/Gardnerella_Pangenome), a genome-scale metabolic model of Bifidobacteriaceae bacterium VN002: subsystems with one or two reactions
The model file names no subsystems; reactions are grouped by the subsystem or pathway that their identifiers have in BiGG, VMH, KEGG or MetaCyc, so a group may be only a fragment of its pathway.
The model names genes by KEGG entries, such as vir:X953_15095. These are probably homologs, not this organism's own genes.

Steroid hormone biosynthesis
1. Estrone 3-sulfate sulfohydrolase, EC 3.1.6.1, 3.1.6.2
   Estrone 3-sulfate + H2O -> Estrone + Sulfate + H+  (cytosol)
   Genes: vir:X953_15095

Cyanoamino acid metabolism
1. (R)-Prunasin beta-D-glucohydrolase, EC 3.2.1.118
   H2O + (R)-Prunasin <-> Mandelonitrile + ALPHA-D-GLUCOSE  (cytosol)
   Genes: now:GBF35_11770
2. amygdalin beta-glucosidase, EC 3.2.1.117
   (R)-Prunasin + ALPHA-D-GLUCOSE <-> (R)-Amygdalin + H2O  (cytosol)
   Genes: now:GBF35_11770

Phenylpropanoid biosynthesis
1. Beta-D-Glucosyl-2-Coumarinate Glucohydrolase, EC 3.2.1.21
   beta-D-Glucosyl-2-coumarinate + H2O <-> beta-D-Glucose + 2-Coumarinate  (cytosol)
   Genes: now:GBF35_11770

Metabolism of xenobiotics by cytochrome P450
1. Trichloroethanol:NAD+ oxidoreductase, EC 1.1.1.1
   Chloral hydrate + NADH + H+ <-> Trichloroethanol + H2O + NAD  (cytosol)
   Genes: gvg:HMPREF0421_20841

Chloroalkane and chloroalkene degradation
1. cis-3-Chloro-2-propene-1-ol:NAD+ oxidoreductase, EC 1.1.1.1
   cis-3-Chloro-2-propene-1-ol + NAD <-> cis-3-Chloroallyl aldehyde + NADH + H+  (cytosol)
   Genes: gvg:HMPREF0421_20841 or gvh:HMPREF9231_0240
2. Reduced Ferredoxin:Acetylene Oxidoreductase (Atp-Hydrolysing), EC 1.18.6.1
   Ethyne + H2O + ATP + H+ + Reducedferredoxin <-> Ethylene + ADP + Phosphate + Oxidizedferredoxin  (cytosol)
   Genes: cyp:PCC8801_1785

Naphthalene degradation
1. Alcohol:Nad+ Oxidoreductase, EC 1.1.1.1
   (2-Naphthyl)methanol + NAD <-> 2-Naphthaldehyde + NADH + H+  (cytosol)
   Genes: gvg:HMPREF0421_20841 or gvh:HMPREF9231_0240
2. 1-Hydroxymethylnaphthalene:Nad+ Oxidoreductase, EC 1.1.1.1
   1-Naphthalenemethanol + NAD <-> 1-Naphthaldehyde + NADH + H+  (cytosol)
   Genes: gvg:HMPREF0421_20841 or gvh:HMPREF9231_0240

Fatty Acid Degradation
1. primary_alcohol:NAD+ oxidoreductase, EC 1.1.1.1, 1.1.1.71
   1-Alcohol + NAD <-> RCHO + NADH + H+  (cytosol)
   Genes: gvg:HMPREF0421_20841 or gvh:HMPREF9231_0240
2. Acetyl-Coa C-Acyltransferase, Putative / 3-Ketoacyl-Coa Thiolase, Putative, EC 2.3.1.9
   2 Acetyl-CoA <-> Acetoacetyl-CoA + CoA  (cytosol)
   Genes: gvh:HMPREF9231_0432

Retinol metabolism
1. Retinol Dehydrogenase, EC 1.1.1.1, 1.1.1.105
   Retinol + NAD <-> Retinal + NADH + H+  (cytosol)
   Genes: gvg:HMPREF0421_20841

Chlorocyclohexane and chlorobenzene degradation
1. Chloroacetic acid halidohydrolase, EC 3.8.1.2, 3.8.1.3
   Chloroacetic acid + H2O <-> Cl- + Glycolate + H+  (cytosol)
   Genes: gvg:HMPREF0421_20683

molybdenum cofactor biosynthesis
1. Adenylyl-Molybdopterin:Molybdate Molybdate Transferase (Amp-Forming), EC 2.10.1.1
   Molybdate + 5'-O-{[({[(5aR,8R,9aR)-2-amino-4-oxo-6-sulfanyl-7-sulfido-3,5,5a,8,9a,10-hexahydro-4H-pyrano[3,2-g]pteridin-8-yl]methoxy}phosphinato)oxy]phosphinato}adenosine + H+ <-> Mo-molybdopterin + H2O + AMP  (cytosol)
   Genes: lxl:KDY119_02433 or aai:AARI_04680 or iva:Isova_2221

Fatty acid elongation
1. Acetyl-Coa C-Acyltransferase, Putative / 3-Ketoacyl-Coa Thiolase, Putative, EC 2.3.1.16, 2.3.1.9
   Acetyl-CoA + Butyryl-CoA <-> 3-Oxohexanoyl-CoA + CoA  (cytosol)
   Genes: gvh:HMPREF9231_0432

S-methyl-5'-thioadenosine degradation III
1. S-Methyl-5'-Thioadenosine Amidohydrolase, EC 3.5.4.31
   5-Methylthioadenosine + H2O + H+ <-> 5'-Deoxy-5'-methylthioinosine + NH3  (cytosol)
   Genes: mew:MSWAN_0085

Synthesis and degradation of ketone bodies
1. Hydroxymethylglutaryl Coa Synthase, Mitochondrial, EC 2.3.3.10, 4.1.3.5
   H2O + Acetyl-CoA + Acetoacetyl-CoA -> HMG-CoA + CoA + H+  (cytosol)
   Genes: gvh:HMPREF9231_0430

lactose degradation II
1. 3-Ketolactose Hydrolase, EC 3.2.1.23
   3-Ketolactose + H2O <-> 3-Keto-beta-D-galactose + beta-D-Glucose  (cytosol)
   Genes: bbi:BBIF_0507 or lrs:PX52LOC_03356

Pentose and glucuronate interconversions
1. GALU, EC 2.7.7.9
   UTP + Glucose-1-phosphate <-> PPi + UDP-glucose  (cytosol)
   Genes: gvh:HMPREF9231_0746 or gva:HMPREF0424_0790
2. 2-Dehydro-3-Deoxy-D-Pentonate Glycolaldehyde-Lyase (Pyruvate-Forming), EC 4.1.2.28
   2-Dehydro-3-deoxy-D-xylonate <-> Pyruvate + Glycolaldehyde  (cytosol)
   Genes: est:DN752_12410 or gvh:HMPREF9231_0874 or gvg:HMPREF0421_20691

D-Alanine metabolism
1. ALAR, EC 5.1.1.1
   L-Alanine <-> D-Alanine  (cytosol)
   Genes: gvg:HMPREF0421_20911 or rrs:RoseRS_2559
2. ALAALAr, EC 6.3.2.4
   ATP + 2 D-Alanine -> ADP + Phosphate + H+ + Ala-Ala  (cytosol)
   Genes: gvh:HMPREF9231_1243

Biosynthesis of ansamycins
1. 1-deoxy-1-imino-D-erythrose 4-phosphate synthase, EC 2.2.1.1
   Aminofructose 6-phosphate + ribose-5-phosphate <-> Iminoerythrose 4-phosphate + Sedoheptulose7-phosphate  (cytosol)
   Genes: apv:Apar_0129 or gva:HMPREF0424_0902

enterobacterial common antigen biosynthesis
1. Udp-N-Acetyl-D-Glucosamine:Undecaprenyl-Phosphate N-Acetyl-D-Glucosamine Phosphotransferase, EC 2.7.8.33
   UDP-N-acetylglucosamine + Undecaprenylphosphate <-> Undecaprenyl diphospho N-acetyl-glucosamine + UMP  (cytosol)
   Genes: gvg:HMPREF0421_20944

Glutathione metabolism
1. Cytosol Aminopeptidase, EC 3.4.11.1, 3.4.11.2, 3.4.11.23
   R-S-Cysteinylglycine + H2O <-> R-S-Alanine + Glycine  (cytosol)
   Genes: gvg:HMPREF0421_21190
2. L-cysteinylglycine dipeptidase, EC 3.4.11.1, 3.4.11.2, 3.4.11.23
   Cys-Gly + H2O <-> Glycine + L-Cysteine  (cytosol)
   Genes: gvg:HMPREF0421_21190

Biotin metabolism
1. Biotin:CoA ligase (AMP-forming), EC 6.2.1.11, 6.3.4.10, 6.3.4.11
   BIOT + ATP -> Biotinyl-5-AMP + PPi  (cytosol)
   Genes: dga:DEGR_01000 or gvh:HMPREF9231_1192
2. Biotinyl-5'-AMP:apo-[carboxylase] ligase (AMP-forming), EC 6.3.4.10, 6.3.4.11, 6.3.4.15
   Apo-[carboxylase] + Biotinyl-5-AMP <-> Holo-[carboxylase] + AMP + 2 H+  (cytosol)
   Genes: dga:DEGR_01000 or gvh:HMPREF9231_1192

Methane metabolism
1. Fructose-Bisphosphate Aldolase, Putative, EC 4.1.2.13
   Glycerone-phosphate + Glyceraldehyde3-phosphate <-> D-fructose-1,6-bisphosphate  (cytosol)
   Genes: gvg:HMPREF0421_20056
2. carbon-monoxide,water:ferredoxin oxidoreductase, EC 1.2.7.4
   CO2 + 3 H+ + Reducedferredoxin <-> CO + H2O + Oxidizedferredoxin  (cytosol)
   Genes: cthm:CFE_0172

N-Glycan biosynthesis
1. GDPmannose:dolichyl-phosphate O-beta-D-mannosyltransferase, EC 2.4.1.83
   GDP-mannose + Dolichyl phosphate + H+ <-> Dolichyl phosphate D-mannose + GDP  (cytosol)
   Genes: clg:Calag_0379

Zeatin biosynthesis
1. delta2-isopentenyl-diphosphate:tRNA isopentenyltransferase, EC 2.5.1.75
   tRNA + DMAPP <-> tRNA containing 6-isopentenyladenosine + PPi  (cytosol)
   Genes: gvh:HMPREF9231_0969

Glycosphingolipid biosynthesis - ganglio series
1. N-Acetyl-D-galactosaminyl-(N-acetylneuraminyl)-D-galactosyl-D- glucosylceramide N-acetylhexosaminohydrolase, EC 3.2.1.52
   GM2 + H2O <-> N-Acetyl-beta-D-galactosamine + GM3  (cytosol)
   Genes: acel:acsn021_26320 or gdj:Gdia_1396

Taurine and hypotaurine metabolism
1. Acetate Kinase (Ec:2.7.2.1), EC 2.7.2.15
   Acetate + ATP <-> ADP + Acetylphosphate  (cytosol)
   Genes: gvh:HMPREF9231_0976

Citrate cycle (TCA cycle)
1. Complex_II, EC 1.3.5.1
   Q + Succinate <-> QH2 + Fumarate  (cytosol)
   Genes: gvh:HMPREF9231_0611 or gvg:HMPREF0421_20564
2. Fumarate Hydratase, EC 4.2.1.2
   L-Malate <-> H2O + Fumarate  (cytosol)
   Genes: ccv:CCV52592_0433

Styrene degradation
1. Acrylamidase, EC 3.5.1.4
   Acrylamide + H2O -> Acrylate + NH3  (cytosol)
   Genes: vei:Veis_0353 or lagg:B0E33_10030

Butirosin and neomycin biosynthesis
1. FMN reductase, EC 1.5.1.-, 1.5.1.29, 1.5.1.38
   NADPH + FMN + H+ <-> FMNH2 + NADP  (cytosol)
   Genes: gvh:HMPREF9231_0112

cyanate degradation
1. Carbonic acid hydro-lyase, EC 4.2.1.1
   H+ + H2CO3 <-> H2O + CO2  (cytosol)
   Genes: gvh:HMPREF9231_0030

superpathway of seleno-compound metabolism
1. O3-Acetyl-L-serine acetate-lyase (adding hydrogen sulfide), EC 2.5.1.47
   O-Acetyl-L-serine + Selenide <-> Acetate + Selenocysteine  (cytosol)
   Genes: pfla:Pflav_073950 or gvg:HMPREF0421_21031

Caprolactam degradation
1. epsilon-Caprolactone lactonohydrolase, EC 3.1.1.-, 3.1.1.17
   2-Oxepanone + H2O -> 6-Hydroxyhexanoate + H+  (cytosol)
   Genes: lmoi:VV02_08280

Histidine metabolism
1. 5-Amino-2-oxopentanoate:2-oxoglutarate aminotransferase, EC 2.6.1.9
   imidazole acetol-phosphate + L-Glutamate <-> L-histidinol-phosphate + 2-Oxoglutarate  (cytosol)
   Genes: gvh:HMPREF9231_0222
2. L-Histidine Carboxy-Lyase (Histamine-Forming), EC 4.1.1.22, 4.1.1.28
   H+ + L-Histidine -> Histamine + CO2  (cytosol)

Sulfur metabolism
1. alkanesulfonate, reduced-FMN:oxygen oxidoreductase, EC 1.14.14.5
   Alkanesulfonate + O2 + FMNH2 <-> H2O + FMN + Sulfite + RCHO  (cytosol)
   Genes: pam:PANA_1376

Ascorbate and aldarate metabolism
1. rxn07486, EC 2.7.1.69
   L-Ascorbate + Protein N-pros-phosphohistidine <-> L-Ascorbate 6-phosphate + Protein histidine  (cytosol)
   Genes: gvh:HMPREF9231_0676

Nitrotoluene degradation
1. rxn07824, EC 1.12.99.6, 1.2.7.1, 1.2.99.2
   2,4-Diamino-6-nitrotoluene <-> 2,4-Diamino-6-hydroxylaminotoluene  (cytosol)
   Genes: cthm:CFE_0172

lovastatin biosynthesis
1. Acyl-Coa:Malonyl-Coa C-Acyltransferase (Decarboxylating, Oxoacyl- And Enoyl-Reducing, Thioester-Hydrolysing), EC 2.3.1.161
   11 NADPH + S-Adenosyl-L-methionine + Acetyl-CoA + 18 H+ + 8 Malonyl-CoA -> Dihydromonacolin L + 6 H2O + 11 NADP + 9 CoA + 8 CO2 + S-Adenosyl-homocysteine  (cytosol)

Steroid biosynthesis
1. (S)-2,3-Epoxysqualene mutase (cyclizing, cycloartenol-forming), EC 5.4.99.8
   Squalene 2,3-oxide <-> Cycloartenol  (cytosol)

yersiniabactin biosynthesis
1. yersiniabactin synthase
   (salicyl)adenylate + NADPH + 3 S-Adenosyl-L-methionine + 8 H+ + Malonyl-CoA + 3 L-Cysteine -> Yersiniabactin + 8 H2O + NADP + CoA + AMP + 3 S-Adenosyl-homocysteine  (cytosol)
2. rxn44229_c
   6 NADPH + 3 S-Adenosyl-L-methionine + 3 H+ + Malonyl-CoA + 3 L-Cysteine + (salicyl)adenylate <-> 8 H2O + 6 NADP + CoA + AMP + Yersiniabactin  (cytosol)

L-methionine biosynthesis I
1. rxn42332_c
   (2R)-2-azaniumyl-4-{[(2R)-2-azaniumyl-2-carboxylatoethyl]sulfanyl}butanoate <-> Homocysteine + Dehydroalanine  (cytosol)

assimilatory sulfate reduction II
1. SULFITE-REDUCTASE-FERREDOXIN-RXN, EC 1.8.7.1
   3 H2O + H2S + 6 Oxidized-ferredoxins <-> 6 H+ + Sulfite + 6 Reduced-ferredoxins  (cytosol)

oleate biosynthesis III (cyanobacteria)
1. glycerol-3-phosphate acyltransferase (C18:0)
   Glycerol-3-phosphate + Stearoyl-[acyl-carrier protein] <-> 1-octadecanoyl-sn-glycerol 3-phosphate + ACP  (cytosol)

superpathway of coenzyme A biosynthesis III (mammals)
1. type III pantothenate kinase, EC 2.7.1.33
   ADP + H+ -> ATP + PAN  (cytosol)

ribose phosphorylation
1. Deoxyribokinase, EC 2.7.1.15
   ATP + beta-D-Ribofuranose <-> ADP + H+ + ribose-5-phosphate  (cytosol)

indolmycin biosynthesis
1. rxn46162_c, EC 2.6.1.99
   Pyruvate + L-Tryptophan -> L-Alanine  (cytosol)

superpathway of chorismate metabolism
1. rxn47399_c, EC 2.6.1.85
   L-Glutamate -> L-Glutamine + Chorismate  (cytosol)

superpathway of indole-3-acetate conjugate biosynthesis
1. rxn46381_c
   ATP + L-Leucine + Indoleacetate -> PPi + AMP + H+  (cytosol)

pyridoxal 5'-phosphate biosynthesis II
1. Pyridoxal 5'-Phosphate Synthase (Glutamine Hydrolyzing), EC 4.3.3.6
   L-Glutamine + ribose-5-phosphate + Glyceraldehyde3-phosphate -> 3 H2O + Phosphate + Pyridoxal phosphate + L-Glutamate + H+  (cytosol)

hydrogen sulfide biosynthesis II (mammalian)
1. rxn45238_c
   L-Cysteine <-> H2S + (2R)-2-azaniumyl-4-{[(2R)-2-azaniumyl-2-carboxylatoethyl]sulfanyl}butanoate  (cytosol)

hydrogen production I
1. bifurcating [FeFe] hydrogenase, EC 1.12.1.4
   NAD + 2 H2 + 2 Oxidized-ferredoxins <-> NADH + 3 H+ + 2 Reduced-ferredoxins  (cytosol)

heptadecane biosynthesis
1. long-chain-fatty-acid-[acyl-carrier-protein] ligase (18:0)
   ATP + ocdca + ACP <-> PPi + AMP + H+ + Stearoyl-[acyl-carrier protein]  (cytosol)

nitrogen fixation I (ferredoxin)
1. NITROGENASE-RXN, EC 1.18.6.1
   16 H2O + 16 ATP + N2 + 8 Reduced-ferredoxins <-> 16 ADP + 16 Phosphate + 2 NH3 + 6 H+ + H2 + 8 Oxidized-ferredoxins  (cytosol)